MAG4 (Sahak212/metabolic_models): (S)-propane-1,2-diol degradation
Organism: an organism or community that the file does not name
16 reactions and 3 genes.

- NAD + Glycerol <=> H+ + NADH + D-Glyceraldehyde in the cytosol. Glycerol:NAD+ oxidoreductase (EC 1.1.1.1), encoded by contig_2_268460_271009.
- NAD + Retinol <=> H+ + NADH + Retinal in the cytosol. Retinol:NAD+ oxidoreductase (EC 1.1.1.1), encoded by contig_2_268460_271009.
- H+ + NADH + Propanal <=> NAD + Optal in the cytosol. Propane-1,3-diol:NAD+ 1-oxidoreductase (EC 1.1.1.1), encoded by contig_2_268460_271009 or contig_3_37497_36343 or contig_4_1163047_1161917.
- NAD + 2-phenylethanol <=> H+ + NADH + alpha-Tolualdehyde in the cytosol. Phenylethylalcohol:NAD+ oxidoreductase (EC 1.1.1.1), encoded by contig_2_268460_271009.
- NAD + Tyrosol <=> H+ + NADH + 4-Hydroxyphenylacetaldehyde in the cytosol. 4-Hydroxyphenylethanol:NAD+ oxidoreductase (EC 1.1.1.1), encoded by contig_2_268460_271009.
- NAD + 5beta-Cholestane-3alpha,7alpha,26-triol <=> H+ + NADH + 3alpha,7alpha-Dihydroxy-5beta-cholestan-26-al in the cytosol. rxn03282 (EC 1.1.1.1), encoded by contig_2_268460_271009.
- NAD + 3,4-Dihydroxyphenylethyleneglycol <=> H+ + NADH + 3,4-Dihydroxymandelaldehyde in the cytosol. 3,4-Dihydroxyphenylethyleneglycol:NAD+ oxidoreductase (EC 1.1.1.1), encoded by contig_2_268460_271009.
- NAD + Isoamyl alcohol <=> H+ + NADH + 3-Methylbutanal in the cytosol. 3-Methylbutanol:NAD(P) oxidoreductase (EC 1.1.1.1), encoded by contig_2_268460_271009.
- NAD + 1-Naphthalenemethanol <=> H+ + NADH + 1-Naphthaldehyde in the cytosol. 1-hydroxymethylnaphthalene:NAD+ oxidoreductase (EC 1.1.1.1), encoded by contig_2_268460_271009.
- NAD + (2-Naphthyl)methanol <=> H+ + NADH + 2-Naphthaldehyde in the cytosol. (2-naphthyl)methanol:NAD+ oxidoreductase (EC 1.1.1.1), encoded by contig_2_268460_271009.
- H+ + NADH + Chloral hydrate => H2O + NAD + Trichloroethanol in the cytosol. Trichloroethanol:NAD+ oxidoreductase (EC 1.1.1.1), encoded by contig_2_268460_271009.
- H+ + NADH + Aldophosphamide <=> NAD + Alcophosphamide in the cytosol. alcophosphamide:NAD+ oxidoreductase (EC 1.1.1.1), encoded by contig_2_268460_271009.
- NAD + 2-Phenyl-1,3-propanediol monocarbamate <=> H+ + NADH + 3-Carbamoyl-2-phenylpropionaldehyde in the cytosol. 2-phenyl-1,3-propanediol monocarbamate:NAD+ oxidoreductase (EC 1.1.1.1), encoded by contig_2_268460_271009.
- NAD + 4-Hydroxy-5-phenyltetrahydro-1,3-oxazin-2-one <=> H+ + NADH + 5-Phenyl-1,3-oxazinane-2,4-dione in the cytosol. 4-hydroxy-5-phenyltetrahydro-1,3-oxazin-2-one:NAD+ oxidoreductase (EC 1.1.1.1), encoded by contig_2_268460_271009.
- NAD + trans-3-Chloro-2-propene-1-ol <=> H+ + NADH + 3-Chloroallyl aldehyde in the cytosol. trans-3-Chloro-2-propene-1-ol:NAD+ oxidoreductase (EC 1.1.1.1), encoded by contig_2_268460_271009.
- NAD + cis-3-Chloro-2-propene-1-ol <=> H+ + NADH + cis-3-Chloroallyl aldehyde in the cytosol. cis-3-Chloro-2-propene-1-ol:NAD+ oxidoreductase (EC 1.1.1.1), encoded by contig_2_268460_271009.

Genes: contig_2_268460_271009, contig_3_37497_36343, contig_4_1163047_1161917